Glutamate metabolism in Escherichia coli str. K-12 substr. MG1655
Subsystem of m9-EX_glc__D_e10.0-EX_gly_e3.33Context_Model (extrevaro/e-merlin), a genome-scale metabolic model of Escherichia coli str. K-12 substr. MG1655. It holds 4 reactions and 8 genes.
The model file names no subsystems; reactions are grouped by the subsystem or pathway that their identifiers have in BiGG, VMH, KEGG or MetaCyc, so a group may be only a fragment of its pathway.

reaction | equation | compartment | EC | gene rule | PMID
GLNS: Glutamine synthetase | ATP C10H12N5O13P3 + L-Glutamate + Ammonium → ADP C10H12N5O10P2 + L-Glutamine + H+ + Phosphate | cytosol | 6.3.1.2 | puuA or glnA | -
GLUN: Glutaminase | L-Glutamine + H2O → L-Glutamate + Ammonium | cytosol | 1.4.1.13, 1.4.7.1, 3.5.1.2 | glsA or glsB or pabB | -
GLUDC: Glutamate Decarboxylase | L-Glutamate + H+ → 4-Aminobutanoate + CO2 | cytosol | 4.1.1.15 | gadB or gadA | -
GLUDy: Glutamate dehydrogenase (NADP) | L-Glutamate + H2O + NADP+ ⇌ 2-Oxoglutarate + H+ + NADPH + Ammonium | cytosol | 1.4.1.13, 1.4.1.3, 1.4.1.4 | gdhA | -